Path2Models BMID000000140709: Ubiquinone and other terpenoid-quinone biosynthesis
Organism: Ochrobactrum anthropi (strain ATCC 49188 / DSM 6882 / NCTC 12168)
21 reactions and 24 genes.
The model assigns no subsystems; reactions are grouped by the KEGG pathway of their KEGG reaction, so a group may be only a fragment of its pathway. Arrows are two-way because the pipeline did not curate directions.

1. (1R,6R)-6-hydroxy-2-succinylcyclohexa-2,4-diene-1-carboxylate hydrolyase (2-succinylbenzoate-forming), EC 4.2.1.113
   2-succinatobenzoate + H2O <-> (1R,6R)-2-(3-carboxylatopropanoyl)-6-hydroxycyclohexa-2,4-diene-1-carboxylate  (intracellular)
   Genes: Oant_4363

2. S-adenosyl-L-methionine:3-(all-trans-octaprenyl)benzene-1,2-diol 2-O-methyltransferase, EC 2.1.1.222, 2.1.1.64
   H(+) + 2-methoxy-6-(all-trans-octaprenyl)phenol + S-adenosyl-L-homocysteine <-> S-adenosyl-L-methionine + 3-(all-trans-octaprenyl)benzene-1,2-diol  (intracellular)
   Genes: Oant_1033 or MetaCyc_GJIT_1593_MONOMER or MetaCyc_GJIT_2594_MONOMER

3. R04987, EC 1.14.13.-
   3-(all-trans-octaprenyl)benzene-1,2-diol + H2O + NADP(+) <-> H(+) + 2-octaprenylphenol + dioxygen + NADPH  (intracellular)
   Genes: Oant_1318 or MetaCyc_GJIT_1343_MONOMER

4. 3-octaprenyl-4-hydroxybenzoate carboxy-lyase, EC 4.1.1.-
   H(+) + 4-hydroxy-3-octaprenylbenzoate <-> CO(2) + 2-octaprenylphenol  (intracellular)
   Genes: Oant_3118 or Oant_3119 or Oant_4700 or MetaCyc_GJIT_4871_MONOMER or MetaCyc_GJIT_4872_MONOMER or MetaCyc_GJIT_3171_MONOMER or MetaCyc_GJIT_3172_MONOMER

5. 4-hydroxy-3-polyprenylbenzoate carboxy-lyase, EC 4.1.1.-
   H(+) + 4-Hydroxy-3-polyprenylbenzoate <-> CO(2) + 2-Polyprenylphenol  (intracellular)
   Genes: Oant_3118 or Oant_3119 or Oant_4700

6. 2-polyprenylphenol,NADPH:oxygen oxidoreductase (6-hydroxylating)
   H2O + NADP(+) + 2-Polyprenyl-6-hydroxyphenol <-> H(+) + dioxygen + 2-Polyprenylphenol + NADPH  (intracellular)
   Genes: Oant_1318

7. 4-Hydroxyphenylpyruvate:oxygen oxidoreductase (hydroxylating,decarboxylating), EC 1.13.11.27
   CO(2) + homogentisate <-> 3-(4-hydroxyphenyl)pyruvate + dioxygen  (intracellular)
   Genes: Oant_4428 or MetaCyc_GJIT_4502_MONOMER

8. L-tyrosine:2-oxoglutarate aminotransferase, EC 2.6.1.1, 2.6.1.5, 2.6.1.57, 2.6.1.9
   2-oxoglutarate + L-tyrosine zwitterion <-> 3-(4-hydroxyphenyl)pyruvate + L-glutamate  (intracellular)
   Genes: Oant_1672 or Oant_4025 or Oant_0993 or Oant_2648 or Oant_3575

9. R08773, EC 1.14.13.-
   H2O + 2-Polyprenyl-6-methoxy-1,4-benzoquinone <-> dioxygen + 2-Polyprenyl-6-methoxyphenol  (intracellular)
   Genes: Oant_0957 or Oant_3635

10. S-adenosyl-L-methionine:3-polyprenylcatechol 1-O-methyltransferase, EC 2.1.1.222
   H(+) + S-adenosyl-L-homocysteine + 2-Polyprenyl-6-methoxyphenol <-> S-adenosyl-L-methionine + 2-Polyprenyl-6-hydroxyphenol  (intracellular)
   Genes: Oant_1033

11. R08781, EC 2.1.1.114, 2.1.1.64
   S-adenosyl-L-homocysteine + Ubiquinone <-> S-adenosyl-L-methionine + 2-Polyprenyl-3-methyl-5-hydroxy-6-methoxy-1,4-benzoquinone  (intracellular)
   Genes: Oant_1033

12. R05614, EC 2.1.1.64
   H(+) + S-adenosyl-L-homocysteine + Ubiquinone-8 <-> S-adenosyl-L-methionine + 5-hydroxy-6-methoxy-3-methyl-2-octaprenyl-1,4-benzoquinone  (intracellular)
   Genes: Oant_1033

13. R06859, EC 2.1.1.163
   H(+) + Phylloquinone + S-adenosyl-L-homocysteine <-> S-adenosyl-L-methionine + demethylphylloquinone  (intracellular)
   Genes: Oant_1317

14. S-adenosyl-L-methione:demethylmenaquinone methyltransferase, EC 2.1.1.163
   H(+) + S-adenosyl-L-homocysteine + Menaquinone <-> S-adenosyl-L-methionine + 2-Demethylmenaquinone  (intracellular)
   Genes: Oant_1317

15. R08774, EC 2.1.1.201
   S-adenosyl-L-homocysteine + 2-Polyprenyl-3-methyl-6-methoxy-1,4-benzoquinone <-> S-adenosyl-L-methionine + 2-Polyprenyl-6-methoxy-1,4-benzoquinone  (intracellular)
   Genes: Oant_1317

16. methyltransferase, EC 2.1.1.163, 2.1.1.201
   H(+) + S-adenosyl-L-homocysteine + 2-Octaprenyl-3-methyl-6-methoxy-1,4-benzoquinone <-> S-adenosyl-L-methionine + 6-methoxy-2-octaprenyl-1,4-benzoquinone  (intracellular)
   Genes: Oant_1317

17. R04989, EC 1.14.13.-
   2-methoxy-6-(all-trans-octaprenyl)phenol + dioxygen + NADPH <-> 6-methoxy-2-octaprenyl-1,4-benzoquinone + H2O + NADP(+)  (intracellular)
   Genes: Oant_0957 or Oant_3635

18. Polyisopentenylpyrolinate:4-hydroxybenzoate nonaprenyltransferase, EC 2.5.1.-, 2.5.1.39
   H(+) + diphosphate(3-) + 4-Hydroxy-3-polyprenylbenzoate <-> 4-hydroxybenzoate + all-trans-Polyprenyl diphosphate  (intracellular)
   Genes: Oant_0530

19. all-trans-octaprenyl-diphosphate:4-hydroxybenzoate 3-octaprenyltransferase, EC 2.5.1.-, 2.5.1.39
   4-hydroxybenzoate + all-trans-Octaprenyl diphosphate <-> diphosphate(3-) + 4-hydroxy-3-octaprenylbenzoate  (intracellular)
   Genes: Oant_0530

20. R05616, EC 2.5.1.-, 2.5.1.39
   all-trans-Hexaprenyl diphosphate + 4-hydroxybenzoate <-> diphosphate(3-) + 3-hexaprenyl-4-hydroxybenzoate  (intracellular)

21. solanesyl-diphosphate:4-hydroxybenzoate nonaprenyltransferase, EC 2.5.1.39
   H(+) + diphosphate(3-) + nonaprenyl-4-hydroxybenzoate <-> 4-hydroxybenzoate + Solanesyl diphosphate  (intracellular)